AGORA2 Helicobacter pylori GAM263BFi: Lysine metabolism
Organism: Helicobacter pylori GAM263BFi
12 reactions and 16 genes.
Reactions are grouped by the subsystem they have in other AGORA2 strains.

1. Lysine biosynthesis AAA pathway 2/AcetylCoA to Lysine
   N2-Acetyl-L-aminoadipyl-delta-phosphate + Nicotinamide adenine dinucleotide phosphate - reduced -> N2-Acetyl-L-aminoadipate semialdehyde + Nicotinamide adenine dinucleotide phosphate + hydrogenphosphate  (cytoplasm)
   Genes: WP_001955675.1 or HMPREF1419_RS04490

2. N2-(D-1-carboxylethyl)-L-lysine:NADP+ oxidoreductase (L-lysine-forming)
   Water + Lysopine + Nicotinamide adenine dinucleotide phosphate <-> proton + L-lysine + Nicotinamide adenine dinucleotide phosphate - reduced + Pyruvate  (cytoplasm)
   Genes: WP_001955513.1 or HMPREF1419_RS03410

3. lysine decarboxylase, EC 4.1.1.18
   proton + L-lysine -> 1,5-Diaminopentane + Carbon dioxide  (cytoplasm)
   Genes: WP_001158584.1 or HMPREF1419_RS04310

4. 4-hydroxy-tetrahydrodipicolinate synthase
   L-Aspartate 4-semialdehyde + Pyruvate <-> 4-hydroxy-tetrahydrodipicolinate + Water + proton  (cytoplasm)
   Genes: 1159047.3.21.peg

5. 4-hydroxy-tetrahydrodipicolinate reductase
   4-hydroxy-tetrahydrodipicolinate + proton + Nicotinamide adenine dinucleotide - reduced <-> Water + Nicotinamide adenine dinucleotide + 2,3,4,5-Tetrahydrodipicolinate  (cytoplasm)
   Genes: 1159047.3.821.peg

6. tetrahydrodipicolinate succinylase, EC 2.3.1.117
   Water + Succinyl-CoA + 2,3,4,5-Tetrahydrodipicolinate -> Coenzyme A + N-Succinyl-2-L-amino-6-oxoheptanedioate  (cytoplasm)
   Genes: 1159047.3.1486.peg

7. succinyldiaminopimelate transaminase, EC 2.6.1.17
   2-Oxoglutarate + N-Succinyl-LL-2,6-diaminoheptanedioate <-> L-glutamate + N-Succinyl-2-L-amino-6-oxoheptanedioate  (cytoplasm)
   Genes: 1159047.3.1484_9.peg

8. N6-(L-1,3-Dicarboxypropyl)-L-lysine:NAD+ oxidoreductase
   Water + Nicotinamide adenine dinucleotide + L-saccharopinate(1-) <-> L-allysine + L-glutamate + proton + Nicotinamide adenine dinucleotide - reduced  (cytoplasm)
   Genes: WP_001956040.1

9. N-acetyl-L,L-diaminopimelate deacetylase, EC 3.5.1.47
   Water + N6-Acetyl-LL-2,6-diaminoheptanedioate <-> LL-2,6-Diaminoheptanedioate + Acetate  (cytoplasm)
   Genes: 1159047.3.1423_17.peg

10. diaminopimelate epimerase, EC 5.1.1.7
   LL-2,6-Diaminoheptanedioate <-> meso-2,6-Diaminoheptanedioate  (cytoplasm)
   Genes: WP_001955835.1 or HMPREF1419_RS05785

11. diaminopimelate decarboxylase, EC 4.1.1.20
   meso-2,6-Diaminoheptanedioate + proton -> Carbon dioxide + L-lysine  (cytoplasm)
   Genes: 1159047.3.25_21.peg

12. succinyl-diaminopimelate desuccinylase, EC 3.5.1.18
   Water + N-Succinyl-LL-2,6-diaminoheptanedioate -> LL-2,6-Diaminoheptanedioate + Succinate  (cytoplasm)
   Genes: 1159047.3.707.peg

Genes: 1159047.3.821.peg, 1159047.3.21.peg, WP_001955675.1, HMPREF1419_RS04490, WP_001955513.1, HMPREF1419_RS03410, 1159047.3.1423_17.peg, 1159047.3.25_21.peg, WP_001955835.1, HMPREF1419_RS05785, WP_001158584.1, HMPREF1419_RS04310, WP_001956040.1, 1159047.3.707.peg, 1159047.3.1484_9.peg, 1159047.3.1486.peg